Carbon metabolism - Denitrovibrio acetiphilus
KEGG pathway dap01200
Organism: Denitrovibrio acetiphilus (Prokaryotes > Bacteria > Deferribacterota > Denitrovibrio)
Projected from a reference pathway through KEGG orthologs, so not all of it need apply to this organism.
Class: Pathway map

Glycolysis (Embden-Meyerhof pathway), glucose => pyruvate (module M00001, complete in this genome)
1. alpha-D-Glucose => alpha-D-Glucose 6-phosphate. ATP + alpha-D-Glucose <=> ADP + alpha-D-Glucose 6-phosphate (R01786, EC 2.7.1.2). Catalysed by glucokinase: Dacet_2223.
2. alpha-D-Glucose 6-phosphate <=> D-Fructose 6-phosphate (R13199, EC 5.3.1.9). Catalysed by glucose-6-phosphate isomerase: Dacet_1293.
3. D-Fructose 6-phosphate => D-Fructose 1,6-bisphosphate. ATP + D-Fructose 6-phosphate <=> ADP + D-Fructose 1,6-bisphosphate (R00756, EC 2.7.1.11). Catalysed by 6-phosphofructokinase 1: Dacet_1153.
4. D-Fructose 1,6-bisphosphate <=> Glycerone phosphate + D-Glyceraldehyde 3-phosphate (R01068, EC 4.1.2.13). Catalysed by fructose-bisphosphate aldolase, class II: Dacet_2524.
5. Glycerone phosphate <=> D-Glyceraldehyde 3-phosphate. D-Glyceraldehyde 3-phosphate <=> Glycerone phosphate (R01015, EC 5.3.1.1). Catalysed by triosephosphate isomerase (TIM): Dacet_2978.
6. D-Glyceraldehyde 3-phosphate <=> 3-Phospho-D-glyceroyl phosphate. D-Glyceraldehyde 3-phosphate + Orthophosphate + NAD+ <=> 3-Phospho-D-glyceroyl phosphate + NADH + H+ (R01061, EC 1.2.1.12). Catalysed by glyceraldehyde 3-phosphate dehydrogenase (phosphorylating): Dacet_0263, Dacet_1563, Dacet_2917.
7. 3-Phospho-D-glyceroyl phosphate <=> 3-Phospho-D-glycerate. ATP + 3-Phospho-D-glycerate <=> ADP + 3-Phospho-D-glyceroyl phosphate (R01512, EC 2.7.2.3). Catalysed by phosphoglycerate kinase: Dacet_2916.
8. 3-Phospho-D-glycerate <=> 2-Phospho-D-glycerate. 2-Phospho-D-glycerate <=> 3-Phospho-D-glycerate (R01518, EC 5.4.2.12). Catalysed by 2,3-bisphosphoglycerate-independent phosphoglycerate mutase: Dacet_2920; 2,3-bisphosphoglycerate-independent phosphoglycerate mutase: Dacet_1418.
9. 2-Phospho-D-glycerate <=> Phosphoenolpyruvate. 2-Phospho-D-glycerate <=> Phosphoenolpyruvate + H2O (R00658, EC 4.2.1.11). Catalysed by enolase 1/2/3: Dacet_0748.
10. Phosphoenolpyruvate => Pyruvate. ATP + Pyruvate <=> ADP + Phosphoenolpyruvate (R00200, EC 2.7.1.40). Catalysed by pyruvate kinase: Dacet_1057.

Citrate cycle (TCA cycle, Krebs cycle) (module M00009, complete in this genome)
1. Acetyl-CoA + Oxaloacetate <=> Citrate. Citrate + CoA <=> Acetyl-CoA + H2O + Oxaloacetate (R00351, EC 2.3.3.1). Catalysed by citrate synthase: Dacet_1802.
2. Citrate => Isocitrate. Citrate <=> cis-Aconitate + H2O (R01325, EC 4.2.1.3). Catalysed by aconitate hydratase: Dacet_2028; aconitate hydratase 2 / 2-methylisocitrate dehydratase: Dacet_2353. Then: Isocitrate <=> cis-Aconitate + H2O (R01900, EC 4.2.1.3). Catalysed by aconitate hydratase: Dacet_2028; aconitate hydratase 2 / 2-methylisocitrate dehydratase: Dacet_2353. Alternatively: Citrate <=> Isocitrate (R01324, EC 4.2.1.3). Catalysed by aconitate hydratase: Dacet_2028; aconitate hydratase 2 / 2-methylisocitrate dehydratase: Dacet_2353.
3. Isocitrate => 2-Oxoglutarate. Isocitrate + NADP+ <=> Oxalosuccinate + NADPH + H+ (R01899, EC 1.1.1.42). Catalysed by isocitrate dehydrogenase: Dacet_2347. Then: Oxalosuccinate <=> 2-Oxoglutarate + CO2 (R00268, EC 1.1.1.42). Catalysed by isocitrate dehydrogenase: Dacet_2347. Alternatively: Isocitrate + NADP+ <=> 2-Oxoglutarate + CO2 + NADPH + H+ (R00267, EC 1.1.1.42). Catalysed by isocitrate dehydrogenase: Dacet_2347.
4. 2-Oxoglutarate + Enzyme N6-(lipoyl)lysine => [Dihydrolipoyllysine-residue succinyltransferase] S-succinyldihydrolipoyllysine. Reaction R00621 then R03316 or R01700. No gene is listed for this step.
5. [Dihydrolipoyllysine-residue succinyltransferase] S-succinyldihydrolipoyllysine => Succinyl-CoA + Enzyme N6-(dihydrolipoyl)lysine. Reaction R02570. No gene is listed for this step.
6. Enzyme N6-(dihydrolipoyl)lysine => Enzyme N6-(lipoyl)lysine. Enzyme N6-(dihydrolipoyl)lysine + NAD+ <=> Enzyme N6-(lipoyl)lysine + NADH + H+ (R07618, EC 1.8.1.4). Catalysed by dihydrolipoyl dehydrogenase: Dacet_1440.
  Alternative to steps 4-5: 2-Oxoglutarate <=> Succinyl-CoA. 2 Reduced ferredoxin + Succinyl-CoA + CO2 + 2 H+ <=> 2 Oxidized ferredoxin + 2-Oxoglutarate + CoA (R01197, EC 1.2.7.11, 1.2.7.3). Catalysed by 2-oxoglutarate/2-oxoacid ferredoxin oxidoreductase subunit alpha: Dacet_1994, Dacet_2342; 2-oxoglutarate/2-oxoacid ferredoxin oxidoreductase subunit beta: Dacet_1993, Dacet_2341; 2-oxoglutarate ferredoxin oxidoreductase subunit delta: Dacet_2343; 2-oxoglutarate ferredoxin oxidoreductase subunit gamma: Dacet_2340.
7. Succinyl-CoA <=> Succinate. ATP + Succinate + CoA <=> ADP + Orthophosphate + Succinyl-CoA (R00405, EC 6.2.1.5). Catalysed by succinyl-CoA synthetase alpha subunit: Dacet_2344; succinyl-CoA synthetase beta subunit: Dacet_2345.
8. Succinate <=> Fumarate. Quinone + Succinate <=> Hydroquinone + Fumarate (R02164, EC 1.3.5.1). Catalysed by succinate dehydrogenase flavoprotein subunit: Dacet_1998; succinate dehydrogenase iron-sulfur subunit: Dacet_1999; succinate dehydrogenase cytochrome b subunit: Dacet_1996.
9. Fumarate <=> (S)-Malate. (S)-Malate <=> Fumarate + H2O (R01082, EC 4.2.1.2). Catalysed by fumarate hydratase, class I: Dacet_2358; fumarate hydratase subunit beta: Dacet_2359; fumarate hydratase, class II: Dacet_2357.
10. (S)-Malate <=> Oxaloacetate. (S)-Malate + NAD+ <=> Oxaloacetate + NADH + H+ (R00342, EC 1.1.1.37). Catalysed by malate dehydrogenase: Dacet_2346.

Pentose phosphate pathway, non-oxidative phase, fructose-6P => ribose-5P (module M00007, complete in this genome)
1. D-Fructose 6-phosphate + D-Glyceraldehyde 3-phosphate <=> D-Erythrose 4-phosphate + D-Xylulose 5-phosphate (R01067, EC 2.2.1.1). Catalysed by transketolase: Dacet_2924.
2. D-Erythrose 4-phosphate + D-Fructose 6-phosphate <=> Sedoheptulose 7-phosphate + D-Glyceraldehyde 3-phosphate. Sedoheptulose 7-phosphate + D-Glyceraldehyde 3-phosphate <=> D-Erythrose 4-phosphate + D-Fructose 6-phosphate (R08575, EC 2.2.1.2). Catalysed by transaldolase: Dacet_0039.
3. Sedoheptulose 7-phosphate + D-Glyceraldehyde 3-phosphate <=> D-Ribose 5-phosphate + D-Xylulose 5-phosphate (R01641, EC 2.2.1.1). Catalysed by transketolase: Dacet_2924.
4. D-Xylulose 5-phosphate <=> D-Ribulose 5-phosphate. D-Ribulose 5-phosphate <=> D-Xylulose 5-phosphate (R01529, EC 5.1.3.1). Catalysed by ribulose-phosphate 3-epimerase: Dacet_0440.
5. D-Ribulose 5-phosphate <=> D-Ribose 5-phosphate. D-Ribose 5-phosphate <=> D-Ribulose 5-phosphate (R01056, EC 5.3.1.6). Catalysed by ribose 5-phosphate isomerase B: Dacet_1918.

Pyruvate oxidation, pyruvate => acetyl-CoA (module M00307, complete in this genome)
1. Pyruvate + Thiamin diphosphate => 2-(alpha-Hydroxyethyl)thiamine diphosphate. Reaction R00014. No gene is listed for this step.
2. 2-(alpha-Hydroxyethyl)thiamine diphosphate + Enzyme N6-(lipoyl)lysine => [Dihydrolipoyllysine-residue acetyltransferase] S-acetyldihydrolipoyllysine + Thiamin diphosphate. Reaction R03270. No gene is listed for this step.
3. [Dihydrolipoyllysine-residue acetyltransferase] S-acetyldihydrolipoyllysine => Acetyl-CoA + Enzyme N6-(dihydrolipoyl)lysine. Reaction R02569. No gene is listed for this step.
  Alternative to steps 1-3: Pyruvate => Acetyl-CoA. Pyruvate + CoA + NAD+ <=> Acetyl-CoA + CO2 + NADH + H+ (R00209, EC 1.2.1.104). Catalysed by dihydrolipoyl dehydrogenase: Dacet_1440. Alternatively: 2 Reduced ferredoxin + Acetyl-CoA + CO2 + 2 H+ <=> 2 Oxidized ferredoxin + Pyruvate + CoA (R01196, EC 1.2.7.1, 1.2.7.11). Catalysed by 2-oxoglutarate/2-oxoacid ferredoxin oxidoreductase subunit alpha: Dacet_1994, Dacet_2342; 2-oxoglutarate/2-oxoacid ferredoxin oxidoreductase subunit beta: Dacet_1993, Dacet_2341; pyruvate-ferredoxin/flavodoxin oxidoreductase: Dacet_1693. Alternatively: Pyruvate + CoA + Oxidized flavodoxin <=> Acetyl-CoA + CO2 + Reduced flavodoxin (R10866, EC 1.2.8.1). Catalysed by pyruvate-ferredoxin/flavodoxin oxidoreductase: Dacet_1693.
4. Enzyme N6-(dihydrolipoyl)lysine => Enzyme N6-(lipoyl)lysine. Reaction R07618 (Dacet_1440), as in step 6 of module M00009.

Phosphate acetyltransferase-acetate kinase pathway, acetyl-CoA => acetate (module M00579, complete in this genome)
1. Acetyl-CoA <=> Acetyl phosphate. Acetyl-CoA + Orthophosphate <=> CoA + Acetyl phosphate (R00230, EC 2.3.1.8). Catalysed by phosphate acetyltransferase: Dacet_2900.
2. Acetyl phosphate <=> Acetate. ATP + Acetate <=> ADP + Acetyl phosphate (R00315, EC 2.7.2.1). Catalysed by acetate kinase: Dacet_2901.

CAM (Crassulacean acid metabolism), light (module M00169, complete in this genome)
1. (S)-Malate <=> Pyruvate + CO2. (S)-Malate + NADP+ <=> Pyruvate + CO2 + NADPH + H+ (R00216, EC 1.1.1.40). Catalysed by malate dehydrogenase (oxaloacetate-decarboxylating)(NADP+): Dacet_1531.
2. Pyruvate => Phosphoenolpyruvate. ATP + Pyruvate + Orthophosphate <=> AMP + Phosphoenolpyruvate + Diphosphate (R00206, EC 2.7.9.1). Catalysed by pyruvate, orthophosphate dikinase: Dacet_2811.

Reductive pentose phosphate cycle (Calvin cycle) (module M00165, partly present)
1. CO2 + D-Ribulose 1,5-bisphosphate => 3-Phospho-D-glycerate. Reaction R00024. No gene is listed for this step.
2. 3-Phospho-D-glycerate <=> 3-Phospho-D-glyceroyl phosphate. Reaction R01512 (Dacet_2916), as in step 7 of module M00001.
3. 3-Phospho-D-glyceroyl phosphate <=> D-Glyceraldehyde 3-phosphate. Reaction R01061 (Dacet_0263, Dacet_1563, Dacet_2917), as in step 6 of module M00001.
4. D-Glyceraldehyde 3-phosphate <=> Glycerone phosphate. Reaction R01015 (Dacet_2978), as in step 5 of module M00001.
5. D-Glyceraldehyde 3-phosphate + Glycerone phosphate <=> D-Fructose 1,6-bisphosphate. Reaction R01068 (Dacet_2524), as in step 4 of module M00001.
6. D-Fructose 1,6-bisphosphate => D-Fructose 6-phosphate. D-Fructose 1,6-bisphosphate + H2O <=> D-Fructose 6-phosphate + Orthophosphate (R00762, EC 3.1.3.11). Catalysed by fructose-1,6-bisphosphatase I: Dacet_1522.
7. D-Fructose 6-phosphate + D-Glyceraldehyde 3-phosphate <=> D-Erythrose 4-phosphate + D-Xylulose 5-phosphate. Reaction R01067 (Dacet_2924), as in step 1 of module M00007.
8. D-Erythrose 4-phosphate + Glycerone phosphate => Sedoheptulose 1,7-bisphosphate. Sedoheptulose 1,7-bisphosphate <=> Glycerone phosphate + D-Erythrose 4-phosphate (R01829, EC 4.1.2.13). Catalysed by fructose-bisphosphate aldolase, class II: Dacet_2524.
9. From the product of step 7: D-Erythrose 4-phosphate + D-Fructose 6-phosphate <=> Sedoheptulose 7-phosphate + D-Glyceraldehyde 3-phosphate. Reaction R08575 (Dacet_0039), as in step 2 of module M00007.
10. From the product of step 8: Sedoheptulose 1,7-bisphosphate => Sedoheptulose 7-phosphate. Reaction R01845. No gene is listed for this step.
11. Sedoheptulose 7-phosphate + D-Glyceraldehyde 3-phosphate <=> D-Ribose 5-phosphate + D-Xylulose 5-phosphate. Reaction R01641 (Dacet_2924), as in step 3 of module M00007.
12. D-Ribose 5-phosphate <=> D-Ribulose 5-phosphate. Reaction R01056 (Dacet_1918), as in step 5 of module M00007.
13. From the product of step 11: D-Xylulose 5-phosphate <=> D-Ribulose 5-phosphate. Reaction R01529 (Dacet_0440), as in step 4 of module M00007.
14. D-Ribulose 5-phosphate => D-Ribulose 1,5-bisphosphate. Reaction R01523. No gene is listed for this step.

Propanoyl-CoA metabolism, propanoyl-CoA => succinyl-CoA (module M00741, partly present)
1. Propanoyl-CoA => (S)-Methylmalonyl-CoA. ATP + Propanoyl-CoA + HCO3- <=> ADP + Orthophosphate + (S)-Methylmalonyl-CoA (R01859, EC 6.4.1.3). Catalysed by propionyl-CoA carboxylase beta subunit: Dacet_1933.
2. (S)-Methylmalonyl-CoA => (R)-Methylmalonyl-CoA. (R)-Methylmalonyl-CoA <=> (S)-Methylmalonyl-CoA (R02765, EC 5.1.99.1). Catalysed by methylmalonyl-CoA/ethylmalonyl-CoA epimerase: Dacet_2428.
3. (R)-Methylmalonyl-CoA <=> Succinyl-CoA (R00833, EC 5.4.99.2). Catalysed by methylmalonyl-CoA mutase: Dacet_1930.

Further reactions
  Acetyl-CoA => Malonyl-CoA. ATP + Acetyl-CoA + HCO3- <=> ADP + Orthophosphate + Malonyl-CoA (R00742, EC 6.4.1.2). Catalysed by acetyl-CoA carboxylase, biotin carboxylase subunit: Dacet_0066, Dacet_1932; acetyl-CoA carboxylase carboxyl transferase subunit alpha: Dacet_1768; acetyl-CoA carboxylase carboxyl transferase subunit beta: Dacet_1859; acetyl-CoA carboxylase biotin carboxyl carrier protein: Dacet_0065.
  Crotonoyl-CoA <=> (S)-3-Hydroxybutanoyl-CoA. (S)-3-Hydroxybutanoyl-CoA <=> Crotonoyl-CoA + H2O (R03026, EC 4.2.1.150). Catalysed by short-chain-enoyl-CoA hydratase: Dacet_2934.
  Acetoacetyl-CoA <=> Acetyl-CoA. 2 Acetyl-CoA <=> CoA + Acetoacetyl-CoA (R00238, EC 2.3.1.9). Catalysed by acetyl-CoA C-acetyltransferase: Dacet_2513.
  (2S)-Ethylmalonyl-CoA <=> (2R)-Ethylmalonyl-CoA (R09979, EC 5.1.99.1). Catalysed by methylmalonyl-CoA/ethylmalonyl-CoA epimerase: Dacet_2428.
  Pyruvate => Oxaloacetate. ATP + Pyruvate + HCO3- <=> ADP + Orthophosphate + Oxaloacetate (R00344, EC 6.4.1.1). Catalysed by pyruvate carboxylase: Dacet_2330.
  Hydrogen peroxide => Oxygen. 2 Hydrogen peroxide <=> Oxygen + 2 H2O (R00009, EC 1.11.1.6). Catalysed by catalase: Dacet_1724.
  Glycine => L-Serine. 5,10-Methylenetetrahydrofolate + Glycine + H2O <=> Tetrahydrofolate + L-Serine (R00945, EC 2.1.2.1). Catalysed by glycine hydroxymethyltransferase: Dacet_1917, Dacet_2325.
  Glycine => Ammonia. Glycine + Tetrahydrofolate + NAD+ <=> 5,10-Methylenetetrahydrofolate + Ammonia + CO2 + NADH + H+ (R01221, EC 1.4.1.27). Catalysed by dihydrolipoyl dehydrogenase: Dacet_1440.
  D-Glycerate => 2-Phospho-D-glycerate. D-Glycerate + ATP <=> 2-Phospho-D-glycerate + ADP (R08572, EC 2.7.1.165). Catalysed by glycerate 2-kinase: Dacet_2927.
  (S)-Malate <=> Pyruvate. (S)-Malate + NAD+ <=> Pyruvate + CO2 + NADH + H+ (R00214, EC 1.1.1.38). Catalysed by malate dehydrogenase (oxaloacetate-decarboxylating): Dacet_1216.
  Acetate => Acetyl-CoA. ATP + Acetate + CoA <=> AMP + Diphosphate + Acetyl-CoA (R00235, EC 6.2.1.1). Catalysed by acetyl-CoA synthetase: Dacet_1247.
  CO2 => Formate. Formate + NADP+ <=> CO2 + NADPH + H+ (R00134, EC 1.17.1.10). Catalysed by formate dehydrogenase (NADP+) beta subunit: Dacet_2494.
  10-Formyltetrahydrofolate => 5,10-Methenyltetrahydrofolate. 5,10-Methenyltetrahydrofolate + H2O <=> 10-Formyltetrahydrofolate + H+ (R01655, EC 3.5.4.9). Catalysed by methylenetetrahydrofolate dehydrogenase (NADP+) / methenyltetrahydrofolate cyclohydrolase: Dacet_2873.
  5,10-Methenyltetrahydrofolate => 5,10-Methylenetetrahydrofolate. 5,10-Methylenetetrahydrofolate + NADP+ <=> 5,10-Methenyltetrahydrofolate + NADPH (R01220, EC 1.5.1.5). Catalysed by methylenetetrahydrofolate dehydrogenase (NADP+) / methenyltetrahydrofolate cyclohydrolase: Dacet_2873.
  5,10-Methylenetetrahydrofolate => 5-Methyltetrahydrofolate. 5-Methyltetrahydrofolate + NAD+ <=> 5,10-Methylenetetrahydrofolate + NADH + H+ (R07168, EC 1.5.1.54). Catalysed by methylenetetrahydrofolate reductase (NADH): Dacet_1936.
  Oxaloacetate => Phosphoenolpyruvate. ATP + Oxaloacetate <=> ADP + Phosphoenolpyruvate + CO2 (R00341, EC 4.1.1.49). Catalysed by phosphoenolpyruvate carboxykinase (ATP): Dacet_0855.
  Dihydrolipoylprotein => Lipoylprotein. Dihydrolipoylprotein + NAD+ <=> Lipoylprotein + NADH + H+ (R03815, EC 1.8.1.4). Catalysed by dihydrolipoyl dehydrogenase: Dacet_1440.
  3-Phospho-D-glycerate => 3-Phosphonooxypyruvate. 3-Phospho-D-glycerate + NAD+ <=> 3-Phosphonooxypyruvate + NADH + H+ (R01513, EC 1.1.1.95). Catalysed by D-3-phosphoglycerate dehydrogenase / 2-oxoglutarate reductase: Dacet_1260.
  L-Serine => O-Acetyl-L-serine. L-Serine + Acetyl-CoA <=> O-Acetyl-L-serine + CoA (R00586, EC 2.3.1.30). Catalysed by serine O-acetyltransferase: Dacet_2398.
  D-Ribose 5-phosphate <=> 5-Phospho-alpha-D-ribose 1-diphosphate. ATP + D-Ribose 5-phosphate <=> AMP + 5-Phospho-alpha-D-ribose 1-diphosphate (R01049, EC 2.7.6.1). Catalysed by ribose-phosphate pyrophosphokinase: Dacet_0070.
  (Z)-But-2-ene-1,2,3-tricarboxylate <=> (2S,3R)-3-Hydroxybutane-1,2,3-tricarboxylate. (2S,3R)-3-Hydroxybutane-1,2,3-tricarboxylate <=> (Z)-But-2-ene-1,2,3-tricarboxylate + H2O (R04425, EC 4.2.1.99). Catalysed by aconitate hydratase 2 / 2-methylisocitrate dehydratase: Dacet_2353.
  2-Oxoglutarate => Succinyl-CoA. 2-Oxoglutarate + CoA + NAD+ <=> Succinyl-CoA + CO2 + NADH + H+ (R08549, EC 1.2.1.105). Catalysed by dihydrolipoyl dehydrogenase: Dacet_1440.
  alpha-D-Glucose 6-phosphate <=> beta-D-Fructose 6-phosphate (R02740, EC 5.3.1.9). Catalysed by glucose-6-phosphate isomerase: Dacet_1293.
  L-Serine => Ammonia + Pyruvate. L-Serine <=> Pyruvate + Ammonia (R00220, EC 4.3.1.19). Catalysed by threonine dehydratase: Dacet_2258.
  Formate => CO2. Formate + NAD+ <=> H+ + CO2 + NADH (R00519, EC 1.17.1.9). Catalysed by formate dehydrogenase subunit gamma: Dacet_0786.

Modules complete in this genome
  Cysteine biosynthesis, serine => cysteine (M00021)
  Citrate cycle, first carbon oxidation, oxaloacetate => 2-oxoglutarate (M00010)
  Citrate cycle, second carbon oxidation, 2-oxoglutarate => oxaloacetate (M00011)
  Glycolysis, core module involving three-carbon compounds (M00002)
  PRPP biosynthesis, ribose-5P => PRPP (M00005)
  Glycolysis (Embden-Meyerhof pathway), glucose => pyruvate (M00001)
  Pentose phosphate pathway, non-oxidative phase, fructose-6P => ribose-5P (M00007)
  Citrate cycle (TCA cycle, Krebs cycle) (M00009)
  Phosphate acetyltransferase-acetate kinase pathway, acetyl-CoA => acetate (M00579)
  Pyruvate oxidation, pyruvate => acetyl-CoA (M00307)
  CAM (Crassulacean acid metabolism), light (M00169)
